unknown_taxon_SEED_model (freiburgermsu/CommScores): Inositol phosphate metabolism
Organism: an organism or community that the file does not name
5 reactions and 7 genes.
The model file names no subsystems; reactions are grouped by the subsystem or pathway that their identifiers have in BiGG, VMH, KEGG or MetaCyc, so a group may be only a fragment of its pathway.

1. 1D myo Inositol 1 phosphate phosphohydrolase, EC 3.1.3.25
   H2O + Inositol 1-phosphate => Phosphate + L-Inositol  (cytosol)
   Genes: PAr_S19_assembly.RAST.CDS.4579 or PAr_S19_assembly.RAST.CDS.4579_mRNA

2. ATP:5-dehydro-2-deoxy-D-gluconate 6-phosphotransferase, EC 2.7.1.92
   ATP + 5-Dehydro-2-deoxy-D-gluconate => ADP + H+ + DKHP  (cytosol)
   Genes: PAr_S19_assembly.RAST.CDS.2342

3. 5 Deoxy glucuranate isomerase, EC 5.3.1.-
   5-Deoxy glucuronic acid <=> DKH  (cytosol)
   Genes: (PAr_S19_assembly.RAST.CDS.2340 or PAr_S19_assembly.RAST.CDS.2340_mRNA) or PAr_S19_assembly.RAST.CDS.2340

4. 1D myo Inositol 4 phosphate phosphohydrolase, EC 3.1.3.25
   H2O + Inositol 4-phosphate => Phosphate + L-Inositol  (cytosol)
   Genes: PAr_S19_assembly.RAST.CDS.4579 or PAr_S19_assembly.RAST.CDS.4579_mRNA

5. 2,4,6/3,5-Pentahydroxycyclohexanone hydro-lyase, EC 4.2.1.44
   2-Inosose => H2O + DKDI  (cytosol)
   Genes: PAr_S19_assembly.RAST.CDS.2341 or PAr_S19_assembly.RAST.CDS.2341_mRNA

Genes: PAr_S19_assembly.RAST.CDS.4579, PAr_S19_assembly.RAST.CDS.4579_mRNA, PAr_S19_assembly.RAST.CDS.2342, PAr_S19_assembly.RAST.CDS.2340, PAr_S19_assembly.RAST.CDS.2340_mRNA, PAr_S19_assembly.RAST.CDS.2341, PAr_S19_assembly.RAST.CDS.2341_mRNA